Coenzyme A Biosynthesis|Branched-Chain Amino Acid Biosynthesis in an organism or community that the file does not name
Subsystem of MEint4252Balanced (celawson87/reverseEcology), a genome-scale metabolic model of an organism or community that the file does not name. It holds 6 reactions and 1 gene.

1. (R)-2,3-Dihydroxy-3-methylpentanoate:NADP+ oxidoreductase (rxn03435), EC 1.1.1.86
   NADP + 2,3-Dihydroxy-3-methylvalerate <-> H+ + NADPH + (R)-3-Hydroxy-3-methyl-2-oxopentanoate  (cytoplasm)
   Genes: kb|g.236121.CDS.919

2. (S)-2-Aceto-2-hydroxybutanoate:NADP+ oxidoreductase (isomerizing) (rxn03436), EC 1.1.1.86, 5.4.99.3
   2-Aceto-2-hydroxybutanoate <-> (R)-3-Hydroxy-3-methyl-2-oxopentanoate  (cytoplasm)
   Genes: kb|g.236121.CDS.919

3. 2-Acetolactate methylmutase (rxn02187), EC 5.4.99.3, 1.1.1.86
   ALCTT <-> 2-Oxo-3-hydroxyisovalerate  (cytoplasm)
   Genes: kb|g.236121.CDS.919

4. (R)-2,3-Dihydroxy-3-methylbutanoate:NADP+ oxidoreductase (rxn03068), EC 1.1.1.86
   NADP + 2,3-Dihydroxy-isovalerate <-> H+ + NADPH + 2-Oxo-3-hydroxyisovalerate  (cytoplasm)
   Genes: kb|g.236121.CDS.919

5. 2,3-Dihydroxy-3-methylbutanoate:NADP+ oxidoreductase (isomerizing) (rxn02186), EC 1.1.1.86
   H+ + NADPH + ALCTT <-> NADP + 2,3-Dihydroxy-isovalerate  (cytoplasm)
   Genes: kb|g.236121.CDS.919

6. (R)-Pantoate:NADP+ 2-oxidoreductase (rxn01790), EC 1.1.1.169
   NADP + Pantoate <-> H+ + NADPH + 2-Dehydropantoate  (cytoplasm)
   Genes: kb|g.236121.CDS.919